Organism: Saccharomyces cerevisiae S288C
Source: YMDB

## Proteins
Probable 1-acyl-sn-glycerol-3-phosphate acyltransferase (SLC1, YDL052C, P33333); Glycerol-3-phosphate O-acyltransferase 1 (GPT1, YBL011W, P32784); Glycerol-3-phosphate O-acyltransferase 2 (GPT2, YKR067W, P36148); Lysophospholipid acyltransferase (ALE1, YOR175C, Q08548); CDP-diacylglycerol--glycerol-3-phosphate 3-phosphatidyltransferase (PGS1, YCL004W, P25578); Phosphatidate cytidylyltransferase (CDS1, YBR029C, P38221); Cardiolipin synthase (CRD1, YDL142C, Q07560); Lipase 5 (TGL5, YOR081C, Q12043); Lipase 4 (TGL4, YKR089C, P36165); Phosphatidylglycerophosphatase GEP4, mitochondrial (GEP4, YHR100C, P38812); Taz1p (N1NWI7); Cld1p (N1P9W4); Mitochondrial distribution and morphology protein 35 (MDM35, YKL053C-A, O60200); Mitochondrial distribution and morphology protein 10 (MDM10, YAL010C, P18409); Maintenance of mitochondrial morphology protein 1 (MMM1, YLL006W, P41800); Mitochondrial distribution and morphology protein 34 (MDM34, YGL219C, P53083); Phosphatidate cytidylyltransferase, mitochondrial (TAM41, YGR046W, P53230); Protein UPS1, mitochondrial (UPS1, YLR193C, Q05776); Lysophosphatidic acid:oleoyl-CoA acyltransferase 1 (LOA1, YPR139C, Q06508); Mitochondrial distribution and morphology protein 12 (MDM12, YOL009C, Q92328)

## Metabolites
Coenzyme A; Glycerol 3-phosphate; Pyrophosphate; LPA(16:0/0:0); Cytidine triphosphate; Palmityl-CoA; Dihydroxyacetone phosphate; Cytidine monophosphate; NADPH; NADP; hexadec-2-enoyl-CoA; palmitoyl-CoA; hydron; water; phosphate; PA(16:0/16:1(9Z)); CL(10:0/10:0/24:1(11Z)/26:1(11Z)); 1-MLCL(0:0/16:0/16:0/16:0); 2-MLCL(16:0/16:0/16:0/0:0); CDP-DG(10:0/10:0); CDP-DG(24:1(11Z)/26:1(11Z)); PA(10:0/10:0); Glycerone phosphate; PG(10:0/10:0); PGP(10:0/10:0)

## Reactions of these enzymes among the pathway's metabolites
1. PA(10:0/10:0) + Hydrogen Ion + Cytidine triphosphate => Pyrophosphate + CDP-DG(10:0/10:0); enzyme: Phosphatidate cytidylyltransferase (CDS1), Phosphatidate cytidylyltransferase, mitochondrial (TAM41)
2. CDP-DG(10:0/10:0) + Glycerol 3-phosphate => PGP(10:0/10:0) + hydron + Cytidine monophosphate; enzyme: CDP-diacylglycerol--glycerol-3-phosphate 3-phosphatidyltransferase (PGS1)
3. PGP(10:0/10:0) + water => phosphate + PG(10:0/10:0); enzyme: Phosphatidylglycerophosphatase GEP4, mitochondrial (GEP4)
4. PG(10:0/10:0) + CDP-DG(24:1(11Z)/26:1(11Z)) => Cytidine monophosphate + Hydrogen Ion + CL(10:0/10:0/24:1(11Z)/26:1(11Z)); enzyme: Cardiolipin synthase (CRD1)
5. CL(10:0/10:0/24:1(11Z)/26:1(11Z)) => 1-MLCL(0:0/16:0/16:0/16:0); enzyme: Cld1p (N1P9W4)
6. 2-MLCL(16:0/16:0/16:0/0:0) => CL(10:0/10:0/24:1(11Z)/26:1(11Z)); enzyme: Taz1p (N1NWI7)

Pathway: Cardiolipin Biosynthesis CL(10:0/10:0/24:1(11Z)/26:1(11Z)) (PW003716)